Pyrimidine metabolism in an organism or community that the file does not name
Subsystem of 2872_or_mb1_mdr_rdr_dp_mb2_lib_bz_fix (JorgeAEP/JorgeEspejel_MasterThesis), a genome-scale metabolic model of an organism or community that the file does not name. It holds 3 reactions and 4 genes.
The model file names no subsystems; reactions are grouped by the subsystem or pathway that their identifiers have in BiGG, VMH, KEGG or MetaCyc, so a group may be only a fragment of its pathway.

1. DCTP deaminase (DCTPD2), EC 3.5.4.13
   CTP + H2O + H+ => Ammonium + UTP  (cytosol)
   Genes: JOKHFD_01477

2. Dihydropyrimidinase (DHPD), EC 3.5.2.2
   5,6-dihydrouracil + H2O => N-Carbamoyl-beta-alanine + H+  (cytosol)
   Genes: JOKHFD_01396

3. Beta-ureidopropionase (BUPN), EC 3.5.1.6
   N-Carbamoyl-beta-alanine + H2O + 2 H+ => Beta-Alanine + CO2 + Ammonium  (cytosol)
   Genes: JOKHFD_01888 or JOKHFD_01397